One subsystem of AGORA2 Escherichia coli P0304816 2, a genome-scale metabolic model of Escherichia coli P0304816 2, version 2.01: 17 reactions and 20 genes.

reaction | equation | compartment | EC | gene rule | PMID
D-Fructose 1-Phosphate D-Glyceraldehyde-3-Phosphate-Lyase | D-Fructose 1-phosphate ⇌ Dihydroxyacetone phosphate + D-Glyceraldehyde | cytosol | 4.1.2.13 | ECP03048162_RS18465 | -
Rhamnulose-1-phosphate aldolase | L-Rhamnulose 1-phosphate ⇌ Dihydroxyacetone phosphate + (S)-lactaldehyde | cytosol | 4.1.2.19 | ECP03048162_RS23350 | -
L-fucose isomerase | L-fucose ⇌ L-fuculose | cytosol | 5.3.1.25 | ECP03048162_RS17540 | -
L-fuculokinase | ATP + L-fuculose → ADP + L-Fuculose 1-phosphate + H+ | cytosol | 2.7.1.51 | ECP03048162_RS17545 | -
Hexokinase (D-Mannose:ATP) | ATP + D-Mannose → ADP + H+ + D-Mannose 6-phosphate | cytosol | 2.7.1.1, 2.7.1.7 | - | -
Mannose-6-Phosphate Isomerase | D-Mannose 6-phosphate ⇌ D-Fructose 6-phosphate | cytosol | 5.3.1.8 | ECP03048162_RS00930 or ECP03048162_RS10855 or ECP03048162_RS13395 or ECP03048162_RS13280 | -
mannitol-1-phosphate 5-dehydrogenase | D-Mannitol 1-phosphate + NAD+ ⇌ D-Fructose 6-phosphate + H+ + NADH | cytosol | 1.1.1.17 | ECP03048162_RS21795 | -
sorbitol-6-phosphate dehydrogenase | NAD+ + D-Sorbitol 6-phosphate ⇌ D-Fructose 6-phosphate + H+ + NADH | cytosol | 1.1.1.140 | ECP03048162_RS17015 | -
Phosphomannomutase | D-Mannose 1-phosphate ⇌ D-Mannose 6-phosphate | cytosol | 5.4.2.8 | ECP03048162_RS13375 or ECP03048162_RS13270 | -
Mannose-1-Phosphate Guanylyltransferase (GDP) | GDP + H+ + D-Mannose 1-phosphate → GDP-alpha-D-mannose(2-) + phosphate | cytosol | 2.7.7.22 | ECP03048162_RS00930 or ECP03048162_RS13280 or ECP03048162_RS13395 | -
GDP-D-Mannose Dehydratase | GDP-alpha-D-mannose(2-) → GDP-4-dehydro-6-deoxy-alpha-D-mannose(2-) + H2O | cytosol | 4.2.1.47 | ECP03048162_RS13415 or ECP03048162_RS13295 | -
GDP-L-Fucose Synthase | GDP-4-dehydro-6-deoxy-alpha-D-mannose(2-) + H+ + NADPH → GDP-L-fucose(2-) + NADP+ | cytosol | 1.1.1.271 | ECP03048162_RS13410 or ECP03048162_RS13290 | -
Alpha-galactosidase (EC 3.2.1.22) | H2O + mannotriose (beta-1,4) ⇌ D-Galactose + Melibiose | cytosol | 3.2.1.22 | ECP03048162_RS24545 | -
L-rhamnose isomerase | L-Rhamnose ⇌ L-Rhamnulose | cytosol | 5.3.1.14 | ECP03048162_RS23355 | -
rhamnulokinase | ATP + L-Rhamnulose → ADP + H+ + L-Rhamnulose 1-phosphate | cytosol | 2.7.1.5 | ECP03048162_RS23360 | -
xylose isomerase | D-glucose ⇌ D-Fructose | cytosol | 5.3.1.5 | ECP03048162_RS21595 | -
Hexokinase (D-Fructose:ATP) | ATP + D-Fructose → ADP + D-Fructose 6-phosphate + H+ | cytosol | 2.7.1.1, 2.7.1.4 | - | -

Subsystem: Fructose and mannose metabolism